A KEGG organism pathway
Organism: Yersinia pestis Nepal516 (biovar Antiqua) (Prokaryotes > Bacteria > Enterobacteria > Yersinia)
Projected from a reference pathway through KEGG orthologs, so not all of it need apply to this organism.

## Reactions
- 5-Carboxy-2-pentenoyl-CoA => (3S)-3-Hydroxyadipyl-CoA. 5-Carboxy-2-pentenoyl-CoA + H2O <=> (3S)-3-Hydroxyadipyl-CoA (R06942, EC 4.2.1.17). Catalysed by 3-hydroxyacyl-CoA dehydrogenase / enoyl-CoA hydratase / 3-hydroxybutyryl-CoA epimerase: YPN_2200; 3-hydroxyacyl-CoA dehydrogenase / enoyl-CoA hydratase / 3-hydroxybutyryl-CoA epimerase / enoyl-CoA isomerase: YPN_0198.
- (3S)-3-Hydroxyadipyl-CoA => 3-Oxoadipyl-CoA. (3S)-3-Hydroxyadipyl-CoA + NAD+ <=> 3-Oxoadipyl-CoA + NADH + H+ (R06941, EC 1.1.1.35). Catalysed by 3-hydroxyacyl-CoA dehydrogenase / enoyl-CoA hydratase / 3-hydroxybutyryl-CoA epimerase: YPN_2200; 3-hydroxyacyl-CoA dehydrogenase / enoyl-CoA hydratase / 3-hydroxybutyryl-CoA epimerase / enoyl-CoA isomerase: YPN_0198.

The pathway described above: Caprolactam degradation - Yersinia pestis Nepal516 (biovar Antiqua)
KEGG pathway ypn00930
Class: Metabolism > Xenobiotics biodegradation and metabolism
